C4 photosynthetic carbon assimilation cycle, PEPCK type in an organism or community that the file does not name
Subsystem of filtered-Reactions.tbl (DriesClose/Validation-PaRMMoSaHN), a genome-scale metabolic model of an organism or community that the file does not name. It holds 7 reactions and 3 genes.

1. L-Aspartate:2-oxoglutarate aminotransferase (rxn00260_c0), EC 2.6.1.1
   2-Oxoglutarate + L-Aspartate <=> L-Glutamate + Oxaloacetate  (cytosol)
   Genes: BCPNCO_02110 or BCPNCO_09390 or BCPNCO_12185

2. L-Phenylalanine:2-oxoglutarate aminotransferase (rxn00493_c0), EC 2.6.1.1, 2.6.1.57, 2.6.1.27
   2-Oxoglutarate + L-Phenylalanine <=> L-Glutamate + Phenylpyruvate  (cytosol)
   Genes: BCPNCO_02110 or BCPNCO_09390 or BCPNCO_12185

3. L-Tyrosine:2-oxoglutarate aminotransferase (rxn00527_c0), EC 2.6.1.1
   2-Oxoglutarate + L-Tyrosine <=> L-Glutamate + p-hydroxyphenylpyruvate  (cytosol)
   Genes: BCPNCO_02110 or BCPNCO_09390 or BCPNCO_12185

4. L-Cysteine:2-oxoglutarate aminotransferase (rxn00647_c0), EC 2.6.1.1
   2-Oxoglutarate + L-Cysteine <=> L-Glutamate + Mercaptopyruvate  (cytosol)
   Genes: BCPNCO_02110 or BCPNCO_09390 or BCPNCO_12185

5. L-Cysteate:2-oxoglutarate aminotransferase (rxn01757_c0), EC 2.6.1.1
   2-Oxoglutarate + L-Cysteate <=> L-Glutamate + 3-Sulfopyruvate  (cytosol)
   Genes: BCPNCO_02110 or BCPNCO_09390 or BCPNCO_12185

6. 3-Sulfino-L-alanine:2-oxoglutarate aminotransferase (rxn01906_c0), EC 2.6.1.1
   2-Oxoglutarate + 3-Sulfinoalanine <=> L-Glutamate + 3-Sulfinopyruvate  (cytosol)
   Genes: BCPNCO_02110 or BCPNCO_09390 or BCPNCO_12185

7. L-erythro-4-Hydroxyglutamate:2-oxoglutarate aminotransferase (rxn15507_c0), EC 2.6.1.1
   2-Oxoglutarate + (2S,4R)-2-amino-4-hydroxypentanedioate <=> L-Glutamate + (2R)-2-hydroxy-4-oxopentanedioate  (cytosol)
   Genes: BCPNCO_02110 or BCPNCO_09390 or BCPNCO_12185